# Protein export - Chlamydia trachomatis RC-L2/55
KEGG pathway ctrc03060
Organism: Chlamydia trachomatis RC-L2/55 (Prokaryotes > Bacteria > Chlamydiota > Chlamydia)
The steps and any description are KEGG's general ones. This genome's genes are matched to them by orthology.
Only part of this genome's gene assignments is listed here.
Class: Genetic Information Processing > Folding, sorting and degradation

Genes:
* secA (CTRC55_03710): preprotein translocase subunit SecA [K03070; EC 7.4.2.8]
* secE (CTRC55_01655): preprotein translocase subunit SecE [K03073]
* secG (CTRC55_01835): preprotein translocase subunit SecG [K03075]
* secY (CTRC55_02695): preprotein translocase subunit SecY [K03076]
* CTRC55_00115: signal peptidase I [K03100; EC 3.4.21.89]
* lspA (CTRC55_02130): lipoprotein signal peptidase [K03101; EC 3.4.23.36]
* CTRC55_00140: signal recognition particle protein [K03106; EC 3.6.5.4]
* CTRC55_04380: fused signal recognition particle receptor [K03110]
* yajC (CTRC55_03930): preprotein translocase subunit YajC [K03210]
* CTRC55_01295: YidC/Oxa1 family membrane protein insertase [K03217]
* CTRC55_02355: SecD/SecF fusion protein [K12257]
